Path2Models BMID000000140303: Ether lipid metabolism
Organism: Coxiella burnetii (strain RSA 493 / Nine Mile phase I)
4 reactions and 1 gene.
The model assigns no subsystems; reactions are grouped by the KEGG pathway of their KEGG reaction, so a group may be only a fragment of its pathway. Arrows are two-way because the pipeline did not curate directions.

1. Plasmanylcholine 2-acylhydrolase (MNXR47457_i), EC 3.1.1.4
   1-alkyl-sn-glycero-3-phosphocholine + fatty acid anion ⇌ 2-acyl-1-alkyl-sn-glycero-3-phosphocholine + H2O  (intracellular)
   Genes: CBU_0489

2. Acyl-CoA:1-alkyl-sn-glycero-3-phosphocholine O-acyltransferase (MNXR7814_i), EC 2.3.1.23, 2.3.1.63
   1-alkyl-sn-glycero-3-phosphocholine + acyl-CoA ⇌ CoA + 2-acyl-1-alkyl-sn-glycero-3-phosphocholine  (intracellular)
   Genes: CBU_0489

3. Plasmenylethanolamine 2-acylhydrolase (MNXR36416_i), EC 3.1.1.4
   1-(alk-1-enyl)-sn-glycero-3-phosphoethanolamine + fatty acid anion ⇌ 1-(alk-1-enyl)-2-acyl-sn-glycero-3-phosphoethanolamine + H2O  (intracellular)
   Genes: CBU_0489

4. Acyl-CoA:1-alkenylglycerophosphoethanolamine O-acyltransferase (MNXR26371_i), EC 2.3.1.121
   CoA + 1-(alk-1-enyl)-2-acyl-sn-glycero-3-phosphoethanolamine ⇌ acyl-CoA + 1-(alk-1-enyl)-sn-glycero-3-phosphoethanolamine  (intracellular)
   Genes: CBU_0489